Model Exported from COBRA Toolbox (Porthmeus/MeMoMe): (80) diacylglycerol and triacylglycerol biosynthesis
Organism: an organism or community that the file does not name
7 reactions.

1. glycerol-3-phosphate acyltransferase (C12:0), EC 2.3.1.15
   Glycerol-3-phosphate + Dodecanoyl-ACP => ACP + 1-dodecanoyl-sn-glycerol 3-phosphate  (cytosol)

2. glycerol-3-phosphate acyltransferase (C14:0), EC 2.3.1.15
   Glycerol-3-phosphate + Myristoyl-ACP => ACP + 1-tetradecanoyl-sn-glycerol 3-phosphate  (cytosol)

3. glycerol-3-phosphate acyltransferase (C14:1), EC 2.3.1.15
   Glycerol-3-phosphate + Tetradecenoyl-ACP => ACP + 1-tetradec-7-enoyl-sn-glycerol 3-phosphate  (cytosol)

4. glycerol-3-phosphate acyltransferase (C16:0), EC 2.3.1.15
   Glycerol-3-phosphate + Palmitoyl-ACP => ACP + 1-hexadecanoyl-sn-glycerol 3-phosphate  (cytosol)

5. glycerol-3-phosphate acyltransferase (C18:0), EC 2.3.1.15
   Glycerol-3-phosphate + Octadecanoyl-ACP => ACP + 1-octadecanoyl-sn-glycerol 3-phosphate  (cytosol)

6. glycerol-3-phosphate acyltransferase (C18:1), EC 2.3.1.15
   Glycerol-3-phosphate + Octadecenoyl-ACP => ACP + 1-octadec-11-enoyl-sn-glycerol 3-phosphate  (cytosol)

7. glycerol-3-phosphate acyltransferase (C16:1), EC 2.3.1.15
   Glycerol-3-phosphate + Hexadecenoyl-ACP => ACP + 1-hexadec-9-enoyl-sn-glycerol 3-phosphate  (cytosol)